1527607.0 (lanl/friendlyNets): Exchange and demand reactions
Organism: Oryzisolibacter propanilivorax
84 reactions.

Boundary reactions, extracellular space, both ways: H+; Fumarate; Nitrite; Succinate; Pb; ARSENOBETAINE; PPi; Salicin; Cd2+; Cbl; GLUM; D-Fructose; Glycerol-3-phosphate; L-Glutamate; Na+; Cu2+; L-Leucine; D-Mannitol; Cys-Gly; NH3; Ni2+; hexanesulfonate; Maltose; K+; Phosphate; Sucrose; ethanesulfonate; Dulcose; Taurine; Spermidine; N-Acetyl-D-glucosamine; Ursin; Putrescine; Citrate; fe3; Sorbitol; L-Aspartate; D-Mannose; L-Lactate; Isethionate; butanesulfonate; BET; Zn2+; Sulfate; L-Proline; Co2+; Hg2+; L-Cysteate; D-Glucose; Fe(III)dicitrate; Nitrate; MOPS; TRHL; Sulfoacetate; Mg; H2S2O3; L-Isoleucine; Vitamin B12; Choline; methanesulfonate; Uracil; L-Glutamine; L-Valine; Thymine; L-Lysine; GSH; Calomide; Ala-Ala; H2O; O2; CO2; Enterobactin; Fe-enterochlin.

Boundary reactions, cytosol, leaves the system: Biomass; glycogen(n-1); S-Adenosyl-4-methylthio-2-oxobutanoate.

Boundary reactions, extracellular space, enters the system: Mn2+; Thiamine phosphate; Ca2+; Glycogen; Cl-; Fe2+; 1,2-Diacyl-sn-glycerol dioctadecanoyl.

Boundary reactions, extracellular space, leaves the system: 7-8-Diaminononanoate.